One subsystem of Lactobacillus reuteri strain 601f (Tjmoutinho/Lactobacillus), a genome-scale metabolic model of Limosilactobacillus reuteri: 8 reactions and 12 genes.
The model file names no subsystems; reactions are grouped by the subsystem or pathway that their identifiers have in BiGG, VMH, KEGG or MetaCyc, so a group may be only a fragment of its pathway.

reaction | equation | compartment | EC | gene rule | PMID
(S)-2-Methyl-3-oxopropanoyl-CoA:pyruvate carboxyltransferase | Pyruvate + D-methylmalonyl-CoA <=> Oxaloacetate + Propionyl-CoA | cytosol | 2.1.3.1 | 1598_._322_._peg_._1946 | -
Malonyl-CoA:pyruvate carboxytransferase | Pyruvate + Malonyl-CoA <=> Acetyl-CoA + Oxaloacetate | cytosol | 2.1.3.1 | 1598_._322_._peg_._1946 | -
propanoyl-CoA:phosphate propanoyltransferase | Phosphate + Propionyl-CoA <=> CoA + Propionyl phosphate | cytosol | 2.3.1.-, 2.3.1.222, 2.3.1.8 | 1598_._322_._peg_._1894 | -
ATP:propanoate phosphotransferase | ATP + Propionate <=> ADP + Propionyl phosphate | cytosol | 2.7.2.1, 2.7.2.15 | 1598_._322_._peg_._1780 | -
3-oxopropanoate:NADP+ oxidoreductase (CoA-malonylating) | NADP + CoA + 3-Oxopropanoate <=> NADPH + H+ + Malonyl-CoA | cytosol | 1.2.1.-, 1.2.1.18, 1.2.1.75 | 1598_._322_._peg_._2283 | -
Propane-1,3-diol:NAD+ 1-oxidoreductase | NADH + H+ + Propanal <=> NAD + Optal | cytosol | 1.1.1.1, 1.1.1.202 | 1598_._322_._peg_._2041 | -
2-Hydroxybutyrate:NAD+ oxidoreductase | NAD + 2-Hydroxybutyrate <=> NADH + H+ + 2-Oxobutyrate | cytosol | 1.1.1.27 | 1598_._322_._peg_._1237 or 1598_._322_._peg_._1380 or 1598_._322_._peg_._1439 or 1598_._322_._peg_._1659 or 1598_._322_._peg_._1765 or 1598_._322_._peg_._2026 or 1598_._322_._peg_._966 | -
propanoyl-CoA:formate C-propanoyltransferase | CoA + 2-Oxobutyrate => Formate + Propionyl-CoA | cytosol | 2.3.1.-, 2.3.1.54 | - | -

Genes: 1598_._322_._peg_._1946, 1598_._322_._peg_._2283, 1598_._322_._peg_._1894, 1598_._322_._peg_._1780, 1598_._322_._peg_._2041, 1598_._322_._peg_._1237, 1598_._322_._peg_._1380, 1598_._322_._peg_._1439, 1598_._322_._peg_._1659, 1598_._322_._peg_._1765, 1598_._322_._peg_._2026, 1598_._322_._peg_._966

Subsystem: Propanoate metabolism